One subsystem of AGORA2 Helicobacter pylori UM054, a genome-scale metabolic model of Helicobacter pylori UM054, version 2.01: 19 reactions and 10 genes.
Reactions are grouped by the subsystem they have in other AGORA2 strains.

1. alcophosphamide:NAD+ oxidoreductase
   Aldophosphamide + H+ + NADH <=> Alcophosphamide + NAD+  (cytoplasm)
   Genes: H265_RS0103925

2. 2-carboxybenzaldehyde dehydrogenase
   H2O + NAD+ + o-Formylbenzoic acid <=> 2 H+ + NADH + Phthalate  (cytoplasm)
   Genes: H265_RS0108340 or WP_024115222.1

3. cis-3-Chloro-2-propene-1-ol:NAD+ oxidoreductase
   cis-3-Chloro-2-propene-1-ol + NAD+ <=> cis-3-Chloroallyl aldehyde + H+ + NADH  (cytoplasm)
   Genes: H265_RS0103925

4. 5-deoxy-5-fluorocytidine aminohydrolase
   5-Deoxy-5-fluorocytidine + H2O + H+ <=> 5-Deoxy-5-fluorouridine + Ammonium  (cytoplasm)
   Genes: H265_RS0105940

5. formaldehyde:NAD+ oxidoreductase (mycothiol-formylating)
   formaldehyde + Mycothiol + NAD+ <=> H+ + NADH + S-Formylmycothiol  (cytoplasm)
   Genes: H265_RS0108340 or WP_024115222.1

6. 5-fluorouridine monophosphate:diphosphate phospho-alpha-D-ribosyl-transferase
   5-Fluorouracil + H+ + 5-Phospho-alpha-D-ribose 1-diphosphate <=> 5-Fluorouridine monophosphate + Diphosphate  (cytoplasm)
   Genes: WP_024114772.1

7. ATP:guanidinoethyyl-methyl-phosphate phosphotransferase
   ATP + Guanidinoethyl methyl phosphate <=> ADP + H+ + N-Phosphoguanidinoethyl methyl phosphate  (cytoplasm)
   Genes: H265_RS0102540

8. Trichloroethanol:NAD+ Oxidoreductase, EC 1.1.1.1
   Chloral Hydrate + H+ + NADH => Trichloroethanol + H2O + NAD+  (cytoplasm)
   Genes: H265_RS0103925

9. 4-Hydroxymethylsalicylaldehyde: NAD+ Oxidoreductase
   2-Hydroxy-4-hydroxymethyl-benzaldehyde + H2O + NAD+ <=> 4-Hydroxymethylsalicylate + 2 H+ + NADH  (cytoplasm)
   Genes: WP_024115222.1 or H265_RS0108340

10. 1-Hydroxy-2-naphthaldehyde: NAD+ Oxidoreductase
   1-Hydroxy-2-naphthaldehyde + H2O + NAD+ <=> 1-Hydroxy-2-naphthoate + 2 H+ + NADH  (cytoplasm)
   Genes: WP_024115222.1 or H265_RS0108340

11. 4-hydroxy-5-phenyltetrahydro-1,3-oxazin-2-one:NAD+ oxidoreductase
   4-Hydroxy-5-phenyltetrahydro-1,3-oxazin-2-one + NAD+ <=> 5-Phenyl-1,3-oxazinane-2,4-dione + H+ + NADH  (cytoplasm)
   Genes: H265_RS0103925

12. ATP:5-methyldeoxycytidine-5-phosphate phosphotransferase
   ATP + Deoxy-5-methylcytidylate <=> 5-Methyldeoxycytidine diphosphate + ADP  (cytoplasm)
   Genes: WP_001148056.1

13. 3-Methylsalicylaldehyde: NAD+ Oxidoreductase
   H2O + 2-Hydroxy-3-methylbenzaldehyde + NAD+ <=> 3-Methylsalicylate + 2 H+ + NADH  (cytoplasm)
   Genes: WP_024115222.1 or H265_RS0108340

14. 1-Naphthaldehyde: NAD+ Oxidoreductase
   1-Naphthaldehyde + H2O + NAD+ <=> alpha-Naphthoic acid + 2 H+ + NADH  (cytoplasm)
   Genes: WP_024115222.1 or H265_RS0108340

15. 2-Naphthaldehyde: NAD+ Oxidoreductase
   2-Naphthaldehyde + H2O + NAD+ <=> beta-Naphthoic acid + 2 H+ + NADH  (cytoplasm)
   Genes: WP_024115222.1 or H265_RS0108340

16. 2-phenyl-1,3-propanediol monocarbamate:NAD+ oxidoreductase
   2-Phenyl-1,3-propanediol monocarbamate + NAD+ <=> 3-Carbamoyl-2-phenylpropionaldehyde + H+ + NADH  (cytoplasm)
   Genes: H265_RS0103925

17. trans-3-Chloro-2-propene-1-ol:NAD+ oxidoreductase
   NAD+ + trans-3-Chloro-2-propene-1-ol <=> H+ + NADH + trans-3-Chloroallyl aldehyde  (cytoplasm)
   Genes: H265_RS0103925

18. 6-thioinosine 5-monophosphate:NAD+ oxidoreductase
   6-Thioinosine 5-monophosphate + H2O + NAD+ <=> 6-Thioxanthine 5-monophosphate + H+ + NADH  (cytoplasm)
   Genes: WP_024114933.1

19. ATP:viomycin O-phosphotransferase
   ATP + Viomycin <=> ADP + H+ + O-Phosphoviomycin  (cytoplasm)
   Genes: WP_024115078.1 or H265_RS0107300

Subsystem: Xenobiotics metabolism